Transport, periplasmatic in Escherichia coli O104 H4 str Ec11 4984 (part 5 of 6)
Subsystem of AGORA2 Escherichia coli O104 H4 str Ec11 4984, a genome-scale metabolic model of Escherichia coli O104 H4 str Ec11 4984, version 2.01. It holds 1159 reactions.

reaction | equation | compartment | EC | gene rule | PMID
MNLptspp: mannitol transport via PEP:Pyr PTS, periplasmatic | D-Mannitol [periplasm] + Phosphoenolpyruvate [cytosol] => D-Mannitol 1-phosphate [cytosol] + Pyruvate [cytosol] | several | - | - | -
MOPStex: 3-(n-Morpholino)Propanesulfonic Acid diffusion extracellular to periplasm | 3-(n-Morpholino)Propanesulfonic Acid [extracellular space] <=> 3-(n-Morpholino)Propanesulfonic Acid [periplasm] | several | - | - | -
MOPSabcpp: MOPS transport via ABC system, periplasmatic | ATP [cytosol] + Water [cytosol] + 3-(n-Morpholino)Propanesulfonic Acid [periplasm] => ADP [cytosol] + proton [cytosol] + 3-(n-Morpholino)Propanesulfonic Acid [cytosol] + hydrogenphosphate [cytosol] | several | - | - | -
MQN7tepp: Menaquinone 7 secretion, periplasmatic | Menaquinone 7 [cytosol] => Menaquinone 7 [periplasm] | several | - | - | -
MQN7tex: Menaquinone 7 diffusion extracellular to periplasm | Menaquinone 7 [extracellular space] <=> Menaquinone 7 [periplasm] | several | - | - | -
MRPHN_3GLCtex: Morphine 3-Glucuronide diffusion extracellular to periplasm | Morphine 3-Glucuronide [extracellular space] <=> Morphine 3-Glucuronide [periplasm] | several | - | - | -
MRPHN_3GLCt2pp: Glucuronate transport in via proton symport Morphine 3-Glucuronide, periplasmatic | proton [periplasm] + Morphine 3-Glucuronide [periplasm] => proton [cytosol] + Morphine 3-Glucuronide [cytosol] | several | - | - | -
MRPHN_6GLCtex: Morphine 6-Glucuronide diffusion extracellular to periplasm | Morphine 6-Glucuronide [extracellular space] <=> Morphine 6-Glucuronide [periplasm] | several | - | - | -
MRPHN_6GLCt2pp: Glucuronate transport in via proton symport Morphine 6-Glucuronide, periplasmatic | proton [periplasm] + Morphine 6-Glucuronide [periplasm] => proton [cytosol] + Morphine 6-Glucuronide [cytosol] | several | - | - | -
MRPHNtepp: beta-glucuronidase reaction product export Morphine, periplasmatic | Morphine [cytosol] => Morphine [periplasm] | several | - | - | -
MRPHNtex: Morphine diffusion extracellular to periplasm | Morphine [extracellular space] <=> Morphine [periplasm] | several | - | - | -
MSO3tex: methanesulfonate diffusion extracellular to periplasm | methanesulfonate [extracellular space] <=> methanesulfonate [periplasm] | several | - | - | -
MSO3abcpp: methanesulfonate transport via ABC system (periplasm), periplasmatic | ATP [cytosol] + Water [cytosol] + methanesulfonate [periplasm] => ADP [cytosol] + proton [cytosol] + methanesulfonate [cytosol] + hydrogenphosphate [cytosol] | several | - | - | -
MTHFTepp: Transport of Thf, Extracellular , periplasmatic | 5-Methyltetrahydrofolate [cytosol] => 5-Methyltetrahydrofolate [periplasm] | several | - | - | -
MTZ_GLCtex: Metronidazole Beta-D-Glucuronide diffusion extracellular to periplasm | Metronidazole Beta-D-Glucuronide [extracellular space] <=> Metronidazole Beta-D-Glucuronide [periplasm] | several | - | - | -
MTZ_GLCt2pp: Glucuronate transport in via proton symport Metronidazole Beta-D-Glucuronide, periplasmatic | proton [periplasm] + Metronidazole Beta-D-Glucuronide [periplasm] => proton [cytosol] + Metronidazole Beta-D-Glucuronide [cytosol] | several | - | - | -
MTZtepp: beta-glucuronidase reaction product export Metronidazole, periplasmatic | Metronidazole [cytosol] => Metronidazole [periplasm] | several | - | - | -
MTZtex: Metronidazole diffusion extracellular to periplasm | Metronidazole [extracellular space] <=> Metronidazole [periplasm] | several | - | - | -
NA1tex: Sodium diffusion extracellular to periplasm | Sodium [extracellular space] <=> Sodium [periplasm] | several | - | - | -
NACt2rpp: Nicotinic acid transport by proton symport reversible, periplasmatic | proton [cytosol] + Nicotinate [cytosol] <=> proton [periplasm] + Nicotinate [periplasm] | several | - | - | -
NACtex: Nicotinate diffusion extracellular to periplasm | Nicotinate [extracellular space] <=> Nicotinate [periplasm] | several | - | - | -
NAt3_1pp: Sodium Proton Antiporter (H:Na Is 1:1), periplasmatic | proton [periplasm] + Sodium [cytosol] <=> proton [cytosol] + Sodium [periplasm] | several | - | - | -
NCAMt2rpp: Nicotinamide transport by proton symport reversible, periplasmatic | proton [cytosol] + Nicotinamide [cytosol] <=> proton [periplasm] + Nicotinamide [periplasm] | several | - | - | -
NCAMtex: Nicotinamide diffusion extracellular to periplasm | Nicotinamide [extracellular space] <=> Nicotinamide [periplasm] | several | - | - | -
NCHLPHNCLtex: Nitrosochloramphenicol diffusion extracellular to periplasm | Nitrosochloramphenicol [extracellular space] <=> Nitrosochloramphenicol [periplasm] | several | - | - | -
NH4tbpp: Transport of Ammonium ion, periplasmatic | Ammonium [periplasm] <=> Ammonium [cytosol] | several | - | - | -
NH4tex: Ammonium diffusion extracellular to periplasm | Ammonium [extracellular space] <=> Ammonium [periplasm] | several | - | - | -
NMNtex: NMN diffusion extracellular to periplasm | NMN [extracellular space] <=> NMN [periplasm] | several | - | - | -
NMNPpp: NMN permease, periplasmatic | NMN [periplasm] => NMN [cytosol] | several | - | - | -
NO2tex: Nitrite diffusion extracellular to periplasm | Nitrite [extracellular space] <=> Nitrite [periplasm] | several | - | - | -
NO2t2pp: nitrite transport in via proton symport, irreversible, periplasmatic | proton [periplasm] + Nitrite [periplasm] => proton [cytosol] + Nitrite [cytosol] | several | - | - | -
NO3t7pp: nitrate transport in via nitrite antiport, periplasmatic | Nitrite [cytosol] + Nitrate [periplasm] => Nitrite [periplasm] + Nitrate [cytosol] | several | - | - | -
NO3tex: Nitrate diffusion extracellular to periplasm | Nitrate [extracellular space] <=> Nitrate [periplasm] | several | - | - | -
NO3abcpp: nitrate transport via ABC system, periplasmatic | ATP [cytosol] + Water [cytosol] + Nitrate [periplasm] => ADP [cytosol] + proton [cytosol] + Nitrate [cytosol] + hydrogenphosphate [cytosol] | several | 3.6.3.26 | - | -
NO3t2pp: nitrate transport in via proton symport, periplasmatic | proton [periplasm] + Nitrate [periplasm] => proton [cytosol] + Nitrate [cytosol] | several | - | - | -
NSLDP_M5_GLCtex: Nisoldipine (M5) Glucuronide diffusion extracellular to periplasm | Nisoldipine (M5) Glucuronide [extracellular space] <=> Nisoldipine (M5) Glucuronide [periplasm] | several | - | - | -
NSLDP_M5_GLCt2pp: Glucuronate transport in via proton symport Nisoldipine (M5) Glucuronide, periplasmatic | proton [periplasm] + Nisoldipine (M5) Glucuronide [periplasm] => proton [cytosol] + Nisoldipine (M5) Glucuronide [cytosol] | several | - | - | -
NSLDP_M5tepp: beta-glucuronidase reaction product export Nisoldipine (M5), periplasmatic | Nisoldipine (M5) [cytosol] => Nisoldipine (M5) [periplasm] | several | - | - | -
NSLDP_M5tex: Nisoldipine (M5) diffusion extracellular to periplasm | Nisoldipine (M5) [extracellular space] <=> Nisoldipine (M5) [periplasm] | several | - | - | -
NVERP_GLCtex: Norverapamil Glucuronide diffusion extracellular to periplasm | Norverapamil Glucuronide [extracellular space] <=> Norverapamil Glucuronide [periplasm] | several | - | - | -
NVERP_GLCt2pp: Glucuronate transport in via proton symport Norverapamil Glucuronide, periplasmatic | proton [periplasm] + Norverapamil Glucuronide [periplasm] => proton [cytosol] + Norverapamil Glucuronide [cytosol] | several | - | - | -
NVERPtex: Norverapamil diffusion extracellular to periplasm | Norverapamil [extracellular space] <=> Norverapamil [periplasm] | several | - | - | -
NZPtex: Nitrazepam, Benzalin, Neozepam diffusion extracellular to periplasm | Nitrazepam, Benzalin, Neozepam [extracellular space] <=> Nitrazepam, Benzalin, Neozepam [periplasm] | several | - | - | -
N_OH_PHTN_GLCtex: N-Hydroxylated Phenacetin Glucuronide diffusion extracellular to periplasm | N-Hydroxylated Phenacetin Glucuronide [extracellular space] <=> N-Hydroxylated Phenacetin Glucuronide [periplasm] | several | - | - | -
N_OH_PHTN_GLCt2pp: Glucuronate transport in via proton symport N-Hydroxylated Phenacetin Glucuronide, periplasmatic | N-Hydroxylated Phenacetin Glucuronide [periplasm] + proton [periplasm] => N-Hydroxylated Phenacetin Glucuronide [cytosol] + proton [cytosol] | several | - | - | -
N_OH_PHTNtepp: beta-glucuronidase reaction product export N-Hydroxylated Phenacetin, periplasmatic | N-Hydroxylated Phenacetin [cytosol] => N-Hydroxylated Phenacetin [periplasm] | several | - | - | -
N_OH_PHTNtex: N-Hydroxylated Phenacetin diffusion extracellular to periplasm | N-Hydroxylated Phenacetin [extracellular space] <=> N-Hydroxylated Phenacetin [periplasm] | several | - | - | -
O2t5ipp: O2 transport in via diffusion, periplasmatic | O2 [periplasm] => O2 [cytosol] | several | - | - | -
O2tex: O2 diffusion extracellular to periplasm | O2 [extracellular space] <=> O2 [periplasm] | several | - | - | -
OCDCAtex: octadecanoate (n-C18:0) diffusion extracellular to periplasm | octadecanoate (n-C18:0) [extracellular space] <=> octadecanoate (n-C18:0) [periplasm] | several | - | - | -
OCDCAt2pp: Octadecanoate transport via proton symport, periplasmatic | proton [periplasm] + octadecanoate (n-C18:0) [periplasm] => proton [cytosol] + octadecanoate (n-C18:0) [cytosol] | several | - | - | -
ODSM_EGLTMN_GLCtex: O-Desmethylepigalantamine Glucuronide diffusion extracellular to periplasm | O-Desmethylepigalantamine Glucuronide [extracellular space] <=> O-Desmethylepigalantamine Glucuronide [periplasm] | several | - | - | -
ODSM_EGLTMN_GLCt2pp: Glucuronate transport in via proton symport O-Desmethylepigalantamine Glucuronide, periplasmatic | proton [periplasm] + O-Desmethylepigalantamine Glucuronide [periplasm] => proton [cytosol] + O-Desmethylepigalantamine Glucuronide [cytosol] | several | - | - | -
ODSM_EGLTMNtepp: beta-glucuronidase reaction product export O-Desmethylepigalantamine, periplasmatic | O-Desmethylepigalantamine [cytosol] => O-Desmethylepigalantamine [periplasm] | several | - | - | -
ODSM_EGLTMNtex: O-Desmethylepigalantamine diffusion extracellular to periplasm | O-Desmethylepigalantamine [extracellular space] <=> O-Desmethylepigalantamine [periplasm] | several | - | - | -
ODSM_GLTMN_GLCtex: O-Desmethylgalantamine Glucuronide diffusion extracellular to periplasm | O-Desmethylgalantamine Glucuronide [extracellular space] <=> O-Desmethylgalantamine Glucuronide [periplasm] | several | - | - | -
ODSM_GLTMN_GLCt2pp: Glucuronate transport in via proton symport O-Desmethylgalantamine Glucuronide, periplasmatic | proton [periplasm] + O-Desmethylgalantamine Glucuronide [periplasm] => proton [cytosol] + O-Desmethylgalantamine Glucuronide [cytosol] | several | - | - | -
ODSM_GLTMNtepp: beta-glucuronidase reaction product export O-Desmethylgalantamine, periplasmatic | O-Desmethylgalantamine [cytosol] => O-Desmethylgalantamine [periplasm] | several | - | - | -
ODSM_GLTMNtex: O-Desmethylgalantamine diffusion extracellular to periplasm | O-Desmethylgalantamine [extracellular space] <=> O-Desmethylgalantamine [periplasm] | several | - | - | -
OH_ETR_GLCtex: Etravarine Monohydroxylated Glucuronide (M7) diffusion extracellular to periplasm | Etravarine Monohydroxylated Glucuronide (M7) [extracellular space] <=> Etravarine Monohydroxylated Glucuronide (M7) [periplasm] | several | - | - | -
OH_ETR_GLCt2pp: Glucuronate transport in via proton symport Etravarine Monohydroxylated Glucuronide (M7), periplasmatic | proton [periplasm] + Etravarine Monohydroxylated Glucuronide (M7) [periplasm] => proton [cytosol] + Etravarine Monohydroxylated Glucuronide (M7) [cytosol] | several | - | - | -
OH_ETRtepp: beta-glucuronidase reaction product export Etravarine Monohydroxylated (M1  M2  M3), periplasmatic | Etravarine Monohydroxylated (M1, M2, M3) [cytosol] => Etravarine Monohydroxylated (M1, M2, M3) [periplasm] | several | - | - | -
OH_ETRtex: Etravarine Monohydroxylated (M1, M2, M3) diffusion extracellular to periplasm | Etravarine Monohydroxylated (M1, M2, M3) [extracellular space] <=> Etravarine Monohydroxylated (M1, M2, M3) [periplasm] | several | - | - | -
OH_PBL_GLCtex: Phenobarbital O-Glucuronide diffusion extracellular to periplasm | Phenobarbital O-Glucuronide [extracellular space] <=> Phenobarbital O-Glucuronide [periplasm] | several | - | - | -
OH_PBL_GLCt2pp: Glucuronate transport in via proton symport Phenobarbital O-Glucuronide, periplasmatic | proton [periplasm] + Phenobarbital O-Glucuronide [periplasm] => proton [cytosol] + Phenobarbital O-Glucuronide [cytosol] | several | - | - | -
OH_PBLtepp: beta-glucuronidase reaction product export P-Hydroxyphenobarbital, periplasmatic | P-Hydroxyphenobarbital [cytosol] => P-Hydroxyphenobarbital [periplasm] | several | - | - | -
OH_PBLtex: P-Hydroxyphenobarbital diffusion extracellular to periplasm | P-Hydroxyphenobarbital [extracellular space] <=> P-Hydroxyphenobarbital [periplasm] | several | - | - | -
OXAtepp: Oxalate secretion by diffusion, periplasmatic | oxalate(2-) [cytosol] => oxalate(2-) [periplasm] | several | - | - | -
OXAtex: oxalate(2-) diffusion extracellular to periplasm | oxalate(2-) [extracellular space] <=> oxalate(2-) [periplasm] | several | - | - | -
PACtex: phenylacetate diffusion extracellular to periplasm | phenylacetate [extracellular space] <=> phenylacetate [periplasm] | several | - | - | -
PACt2rpp: phenylacetate transport in via proton symporter, periplasmatic | proton [periplasm] + phenylacetate [periplasm] <=> proton [cytosol] + phenylacetate [cytosol] | several | - | - | -
PBtex: Lead diffusion extracellular to periplasm | Lead [extracellular space] <=> Lead [periplasm] | several | - | - | -
PBtpp: Lead (Pb+2) ABC transporter, periplasmatic | ATP [cytosol] + Water [cytosol] + Lead [cytosol] => ADP [cytosol] + proton [cytosol] + Lead [periplasm] + hydrogenphosphate [cytosol] | several | - | - | -
PCRESOLtex: p-Cresol diffusion extracellular to periplasm | p-Cresol [extracellular space] <=> p-Cresol [periplasm] | several | - | - | -
PCRESOLt2rpp: p-cresol transport via proton symport, periplasmatic | proton [periplasm] + p-Cresol [periplasm] <=> proton [cytosol] + p-Cresol [cytosol] | several | - | - | -
PHEMEtex: Protoheme diffusion extracellular to periplasm | Protoheme [extracellular space] <=> Protoheme [periplasm] | several | - | - | -
HEMEtipp: Heme transport via ABC system, periplasmatic | ATP [cytosol] + Water [cytosol] + Protoheme [periplasm] => ADP [cytosol] + proton [cytosol] + Protoheme [cytosol] + hydrogenphosphate [cytosol] | several | - | - | -
PHE_Ltex: L-phenylalanine diffusion extracellular to periplasm | L-phenylalanine [extracellular space] <=> L-phenylalanine [periplasm] | several | - | - | -
PHEt2pp: L-phenylalanine transport via proton symport, periplasmatic | proton [periplasm] + L-phenylalanine [periplasm] => proton [cytosol] + L-phenylalanine [cytosol] | several | - | - | -
PHEtecpp: Transport of L-Phenylalanine  via Diffusion, periplasmatic | L-phenylalanine [periplasm] <=> L-phenylalanine [cytosol] | several | - | - | -
PHPPA_GLCtex: 3-(3-Hydroxyphenyl)Propionate Glucuronide diffusion extracellular to periplasm | 3-(3-Hydroxyphenyl)Propionate Glucuronide [extracellular space] <=> 3-(3-Hydroxyphenyl)Propionate Glucuronide [periplasm] | several | - | - | -
PHPPA_GLCt2pp: Glucuronate transport in via proton symport 3-(3-Hydroxyphenyl)Propionate Glucuronide, periplasmatic | proton [periplasm] + 3-(3-Hydroxyphenyl)Propionate Glucuronide [periplasm] => proton [cytosol] + 3-(3-Hydroxyphenyl)Propionate Glucuronide [cytosol] | several | - | - | -
PHPPAtepp: beta-glucuronidase reaction product export 3-(3-hydroxyphenyl)propionate, periplasmatic | p-hydroxyphenylpropionic acid [cytosol] => p-hydroxyphenylpropionic acid [periplasm] | several | - | - | -
PHPPAtex: p-hydroxyphenylpropionic acid diffusion extracellular to periplasm | p-hydroxyphenylpropionic acid [extracellular space] <=> p-hydroxyphenylpropionic acid [periplasm] | several | - | - | -
PHTN_GLCtex: Phenacetin Glucuronide diffusion extracellular to periplasm | Phenacetin Glucuronide [extracellular space] <=> Phenacetin Glucuronide [periplasm] | several | - | - | -
PHTN_GLCt2pp: Glucuronate transport in via proton symport Phenacetin Glucuronide, periplasmatic | proton [periplasm] + Phenacetin Glucuronide [periplasm] => proton [cytosol] + Phenacetin Glucuronide [cytosol] | several | - | - | -
PIMEtex: Pimelate diffusion extracellular to periplasm | Pimelate [extracellular space] <=> Pimelate [periplasm] | several | - | - | -
PIMEtrpp: pimelate transport via diffusion, reversible, periplasmatic | Pimelate [periplasm] <=> Pimelate [cytosol] | several | - | - | -
PIabcpp: phosphate transport via ABC system, periplasmatic | ATP [cytosol] + Water [cytosol] + hydrogenphosphate [periplasm] => ADP [cytosol] + proton [cytosol] + 2 hydrogenphosphate [cytosol] | several | - | - | -
PIt6bipp: PIt6b irreversible, periplasmatic | proton [periplasm] + hydrogenphosphate [periplasm] => proton [cytosol] + hydrogenphosphate [cytosol] | several | - | - | -
PIt7irpp: PIt7ir, periplasmatic | 3 Sodium [periplasm] + hydrogenphosphate [periplasm] => 3 Sodium [cytosol] + hydrogenphosphate [cytosol] | several | - | - | -
PItex: hydrogenphosphate diffusion extracellular to periplasm | hydrogenphosphate [extracellular space] <=> hydrogenphosphate [periplasm] | several | - | - | -
PNTO_Rtex: (R)-Pantothenate diffusion extracellular to periplasm | (R)-Pantothenate [extracellular space] <=> (R)-Pantothenate [periplasm] | several | - | - | -
PNTOt4pp: Pantothenate sodium symporter, periplasmatic | Sodium [periplasm] + (R)-Pantothenate [periplasm] => Sodium [cytosol] + (R)-Pantothenate [cytosol] | several | - | - | -
PPAt2rpp: Propionate transport via proton symport reversible, periplasmatic | proton [cytosol] + Propionate [cytosol] <=> proton [periplasm] + Propionate [periplasm] | several | - | - | -
PPAtex: propionate diffusion extracellular to periplasm | Propionate [extracellular space] <=> Propionate [periplasm] | several | - | - | -
PPItepp: Diphosphate exporter, periplasmatic | Diphosphate [cytosol] => Diphosphate [periplasm] | several | - | - | -
PPItex: Diphosphate diffusion extracellular to periplasm | Diphosphate [extracellular space] <=> Diphosphate [periplasm] | several | - | - | -
PPPNtex: Phenylpropanoate diffusion extracellular to periplasm | Phenylpropanoate [extracellular space] <=> Phenylpropanoate [periplasm] | several | - | - | -
PPPNt2rpp: 3-phenylpropionate transport via proton symport, reversible, periplasmatic | proton [periplasm] + Phenylpropanoate [periplasm] <=> proton [cytosol] + Phenylpropanoate [cytosol] | several | - | - | -
PROB_GLCtex: Probenecid Acyl Beta-D-Glucuronide diffusion extracellular to periplasm | Probenecid Acyl Beta-D-Glucuronide [extracellular space] <=> Probenecid Acyl Beta-D-Glucuronide [periplasm] | several | - | - | -
PROB_GLCt2pp: Glucuronate transport in via proton symport Probenecid Acyl Beta-D-Glucuronide, periplasmatic | proton [periplasm] + Probenecid Acyl Beta-D-Glucuronide [periplasm] => proton [cytosol] + Probenecid Acyl Beta-D-Glucuronide [cytosol] | several | - | - | -
PROBtepp: beta-glucuronidase reaction product export Probenecid, periplasmatic | Probenecid [cytosol] => Probenecid [periplasm] | several | - | - | -
PROBtex: Probenecid diffusion extracellular to periplasm | Probenecid [extracellular space] <=> Probenecid [periplasm] | several | - | - | -
PRONT_GLCtex: Prontosil Glucuronide diffusion extracellular to periplasm | Prontosil Glucuronide [extracellular space] <=> Prontosil Glucuronide [periplasm] | several | - | - | -
PRONT_GLCt2pp: Glucuronate transport in via proton symport Prontosil Glucuronide, periplasmatic | proton [periplasm] + Prontosil Glucuronide [periplasm] => proton [cytosol] + Prontosil Glucuronide [cytosol] | several | - | - | -
PRONTtepp: beta-glucuronidase reaction product export Prontosil, periplasmatic | Prontosil [cytosol] => Prontosil [periplasm] | several | - | - | -
PRONTtex: Prontosil diffusion extracellular to periplasm | Prontosil [extracellular space] <=> Prontosil [periplasm] | several | - | - | -
PROPL_GLCtex: Propranolol Glucuronide diffusion extracellular to periplasm | Propranolol Glucuronide [extracellular space] <=> Propranolol Glucuronide [periplasm] | several | - | - | -
PROPL_GLCt2pp: Glucuronate transport in via proton symport Propranolol Glucuronide, periplasmatic | proton [periplasm] + Propranolol Glucuronide [periplasm] => proton [cytosol] + Propranolol Glucuronide [cytosol] | several | - | - | -
PROPLtepp: beta-glucuronidase reaction product export Propranolol, periplasmatic | Propranolol [cytosol] => Propranolol [periplasm] | several | - | - | -
PROPLtex: Propranolol diffusion extracellular to periplasm | Propranolol [extracellular space] <=> Propranolol [periplasm] | several | - | - | -
PRO_Ltex: L-proline diffusion extracellular to periplasm | L-proline [extracellular space] <=> L-proline [periplasm] | several | - | - | -
PROPAT4tepp: Transport of Proline via Pat4, periplasmatic | L-proline [periplasm] <=> L-proline [cytosol] | several | - | - | -
PROabcpp: L-proline transport via ABC system, periplasmatic | ATP [cytosol] + Water [cytosol] + L-proline [periplasm] => ADP [cytosol] + proton [cytosol] + hydrogenphosphate [cytosol] + L-proline [cytosol] | several | - | - | -
PROt2pp: L proline transport in via proton symport, periplasmatic | proton [periplasm] + L-proline [periplasm] => proton [cytosol] + L-proline [cytosol] | several | - | - | -
PROt4pp: Na+/Proline-L Symporter, periplasmatic | Sodium [periplasm] + L-proline [periplasm] => Sodium [cytosol] + L-proline [cytosol] | several | - | - | -
PRX_MII_GLCtex: Paroxetine Mii Glucuronide diffusion extracellular to periplasm | Paroxetine Mii Glucuronide [extracellular space] <=> Paroxetine Mii Glucuronide [periplasm] | several | - | - | -
PRX_MII_GLCt2pp: Glucuronate transport in via proton symport Paroxetine Mii Glucuronide, periplasmatic | proton [periplasm] + Paroxetine Mii Glucuronide [periplasm] => proton [cytosol] + Paroxetine Mii Glucuronide [cytosol] | several | - | - | -
PRX_MIItepp: beta-glucuronidase reaction product export Paroxetine Mii, periplasmatic | Paroxetine Mii [cytosol] => Paroxetine Mii [periplasm] | several | - | - | -
PRX_MIItex: Paroxetine Mii diffusion extracellular to periplasm | Paroxetine Mii [extracellular space] <=> Paroxetine Mii [periplasm] | several | - | - | -
PRX_MI_GLCtex: Paroxetine Mi Glucuronide diffusion extracellular to periplasm | Paroxetine Mi Glucuronide [extracellular space] <=> Paroxetine Mi Glucuronide [periplasm] | several | - | - | -
PRX_MI_GLCt2pp: Glucuronate transport in via proton symport Paroxetine Mi Glucuronide, periplasmatic | proton [periplasm] + Paroxetine Mi Glucuronide [periplasm] => proton [cytosol] + Paroxetine Mi Glucuronide [cytosol] | several | - | - | -
PRX_MItepp: beta-glucuronidase reaction product export Paroxetine Mi, periplasmatic | Paroxetine Mi [cytosol] => Paroxetine Mi [periplasm] | several | - | - | -
PRX_MItex: Paroxetine Mi diffusion extracellular to periplasm | Paroxetine Mi [extracellular space] <=> Paroxetine Mi [periplasm] | several | - | - | -
PTVSTGLUCtex: pitavastatin-glucuronide diffusion extracellular to periplasm | pitavastatin-glucuronide [extracellular space] <=> pitavastatin-glucuronide [periplasm] | several | - | - | -
PTVSTGLUCt2pp: Glucuronate transport in via proton symport pitavastatin-glucuronide, periplasmatic | proton [periplasm] + pitavastatin-glucuronide [periplasm] => proton [cytosol] + pitavastatin-glucuronide [cytosol] | several | - | - | -
PTVSTtepp: beta-glucuronidase reaction product export pitavastatin, periplasmatic | pitavastatin [cytosol] => pitavastatin [periplasm] | several | - | - | -
PTVSTtex: pitavastatin diffusion extracellular to periplasm | pitavastatin [extracellular space] <=> pitavastatin [periplasm] | several | - | - | -
PVSGLUCtex: pravastatin glucuronide diffusion extracellular to periplasm | pravastatin glucuronide [extracellular space] <=> pravastatin glucuronide [periplasm] | several | - | - | -
PVSGLUCt2pp: Glucuronate transport in via proton symport pravastatin glucuronide, periplasmatic | proton [periplasm] + pravastatin glucuronide [periplasm] => proton [cytosol] + pravastatin glucuronide [cytosol] | several | - | - | -
PVStepp: beta-glucuronidase reaction product export pravastatin, periplasmatic | pravastatin [cytosol] => pravastatin [periplasm] | several | - | - | -
PVStex: pravastatin diffusion extracellular to periplasm | pravastatin [extracellular space] <=> pravastatin [periplasm] | several | - | - | -
PYDAMtex: Pyridoxamine diffusion extracellular to periplasm | Pyridoxamine [extracellular space] <=> Pyridoxamine [periplasm] | several | - | - | -
PYDAMabcpp: Pyridoxamine transport via ECF transporter, periplasmatic | ATP [cytosol] + Water [cytosol] + Pyridoxamine [periplasm] => ADP [cytosol] + proton [cytosol] + hydrogenphosphate [cytosol] + Pyridoxamine [cytosol] | several | - | - | -
PYDXNtex: Pyridoxine diffusion extracellular to periplasm | Pyridoxine [extracellular space] <=> Pyridoxine [periplasm] | several | - | - | -
PYDXNabcpp: Pyridoxine transport via ECF transporter, periplasmatic | ATP [cytosol] + Water [cytosol] + Pyridoxine [periplasm] => ADP [cytosol] + proton [cytosol] + hydrogenphosphate [cytosol] + Pyridoxine [cytosol] | several | - | - | -
PYDXtex: Pyridoxal diffusion extracellular to periplasm | Pyridoxal [extracellular space] <=> Pyridoxal [periplasm] | several | - | - | -
PYDXabcpp: Pyridoxal transport via ECF transporter, periplasmatic | ATP [cytosol] + Water [cytosol] + Pyridoxal [periplasm] => ADP [cytosol] + proton [cytosol] + hydrogenphosphate [cytosol] + Pyridoxal [cytosol] | several | - | - | -
R406_GLCtex: Lactam N-Glucuronide Of R406 diffusion extracellular to periplasm | Lactam N-Glucuronide Of R406 [extracellular space] <=> Lactam N-Glucuronide Of R406 [periplasm] | several | - | - | -
R406_GLCt2pp: Glucuronate transport in via proton symport Lactam N-Glucuronide Of R406, periplasmatic | proton [periplasm] + Lactam N-Glucuronide Of R406 [periplasm] => proton [cytosol] + Lactam N-Glucuronide Of R406 [cytosol] | several | - | - | -
R406tepp: beta-glucuronidase reaction product export R406, periplasmatic | R406 [cytosol] => R406 [periplasm] | several | - | - | -
R406tex: R406 diffusion extracellular to periplasm | R406 [extracellular space] <=> R406 [periplasm] | several | - | - | -
R529_GLCtex: Glucuronide R529 diffusion extracellular to periplasm | Glucuronide R529 [extracellular space] <=> Glucuronide R529 [periplasm] | several | - | - | -
R529_GLCt2pp: Glucuronate transport in via proton symport Glucuronide R529, periplasmatic | proton [periplasm] + Glucuronide R529 [periplasm] => proton [cytosol] + Glucuronide R529 [cytosol] | several | - | - | -
R529tepp: beta-glucuronidase reaction product export R529, periplasmatic | R529 [cytosol] => R529 [periplasm] | several | - | - | -
R529tex: R529 diffusion extracellular to periplasm | R529 [extracellular space] <=> R529 [periplasm] | several | - | - | -
R788tex: R788 (Fostamatinib) diffusion extracellular to periplasm | R788 (Fostamatinib) [extracellular space] <=> R788 (Fostamatinib) [periplasm] | several | - | - | -
REGFNB_GLCtex: regorafenib-N-?î?Ö-glucuronide diffusion extracellular to periplasm | regorafenib-N-ß-glucuronide [extracellular space] <=> regorafenib-N-ß-glucuronide [periplasm] | several | - | - | -
REGFNB_GLCt2pp: Glucuronate transport in via proton symport regorafenib-glucuronide, periplasmatic | proton [periplasm] + regorafenib-N-ß-glucuronide [periplasm] => proton [cytosol] + regorafenib-N-ß-glucuronide [cytosol] | several | - | - | -
REGFNBtepp: beta-glucuronidase reaction product export regorafenib, periplasmatic | Regorafenib [cytosol] => Regorafenib [periplasm] | several | - | - | -
REGFNBtex: Regorafenib diffusion extracellular to periplasm | Regorafenib [extracellular space] <=> Regorafenib [periplasm] | several | - | - | -
REP_GLCtex: Repaglinide Acyl-Beta-D-Glucuronide diffusion extracellular to periplasm | Repaglinide Acyl-Beta-D-Glucuronide [extracellular space] <=> Repaglinide Acyl-Beta-D-Glucuronide [periplasm] | several | - | - | -
REP_GLCt2pp: Glucuronate transport in via proton symport Repaglinide Acyl-Beta-D-Glucuronide, periplasmatic | proton [periplasm] + Repaglinide Acyl-Beta-D-Glucuronide [periplasm] => proton [cytosol] + Repaglinide Acyl-Beta-D-Glucuronide [cytosol] | several | - | - | -
REPtepp: beta-glucuronidase reaction product export Repaglinide, periplasmatic | Repaglinide [cytosol] => Repaglinide [periplasm] | several | - | - | -
REPtex: Repaglinide diffusion extracellular to periplasm | Repaglinide [extracellular space] <=> Repaglinide [periplasm] | several | - | - | -
RIBFLVtex: Riboflavin diffusion extracellular to periplasm | Riboflavin [extracellular space] <=> Riboflavin [periplasm] | several | - | - | -
RIBFLVt2rpp: riboflavin transport in via proton symport reversible, periplasmatic | proton [periplasm] + Riboflavin [periplasm] <=> proton [cytosol] + Riboflavin [cytosol] | several | - | - | -
RIB_Dtex: D-ribose diffusion extracellular to periplasm | D-ribose [extracellular space] <=> D-ribose [periplasm] | several | - | - | -
RIBabcpp: D-ribose transport via ABC system, periplasmatic | ATP [cytosol] + Water [cytosol] + D-ribose [periplasm] => ADP [cytosol] + proton [cytosol] + hydrogenphosphate [cytosol] + D-ribose [cytosol] | several | 3.6.3.17 | - | -
RIBABCtepp: D-ribose transport out via ABC system, periplasmatic | ATP [cytosol] + Water [cytosol] + D-ribose [cytosol] => ADP [cytosol] + proton [cytosol] + hydrogenphosphate [cytosol] + D-ribose [periplasm] | several | - | - | -
RMNtex: L-Rhamnose diffusion extracellular to periplasm | L-Rhamnose [extracellular space] <=> L-Rhamnose [periplasm] | several | - | - | -
RMNt2pp: L-rhamnose transport via proton symport, periplasmatic | proton [periplasm] + L-Rhamnose [periplasm] <=> proton [cytosol] + L-Rhamnose [cytosol] | several | - | - | -
RPN_104557_CB_GLCtex: SKF 104557 Carbamyl Glucuronide diffusion extracellular to periplasm | SKF 104557 Carbamyl Glucuronide [extracellular space] <=> SKF 104557 Carbamyl Glucuronide [periplasm] | several | - | - | -
RPN_104557_CB_GLCt2pp: Glucuronate transport in via proton symport SKF 104557 Carbamyl Glucuronide, periplasmatic | proton [periplasm] + SKF 104557 Carbamyl Glucuronide [periplasm] => proton [cytosol] + SKF 104557 Carbamyl Glucuronide [cytosol] | several | - | - | -
RPN_104557tepp: beta-glucuronidase reaction product export SKF 104557  (N-Despropyl Ropinirole), periplasmatic | SKF 104557 (N-Despropyl Ropinirole) [cytosol] => SKF 104557 (N-Despropyl Ropinirole) [periplasm] | several | - | - | -
RPN_104557tex: SKF 104557  (N-Despropyl Ropinirole) diffusion extracellular to periplasm | SKF 104557 (N-Despropyl Ropinirole) [extracellular space] <=> SKF 104557 (N-Despropyl Ropinirole) [periplasm] | several | - | - | -
RPN_96990_GLCtex: SKF 96990 Glucuronide diffusion extracellular to periplasm | SKF 96990 Glucuronide [extracellular space] <=> SKF 96990 Glucuronide [periplasm] | several | - | - | -
RPN_96990_GLCt2pp: Glucuronate transport in via proton symport SKF 96990 Glucuronide, periplasmatic | proton [periplasm] + SKF 96990 Glucuronide [periplasm] => proton [cytosol] + SKF 96990 Glucuronide [cytosol] | several | - | - | -
RPN_96990tepp: beta-glucuronidase reaction product export SKF 96990, periplasmatic | SKF 96990 [cytosol] => SKF 96990 [periplasm] | several | - | - | -
RPN_96990tex: SKF 96990 diffusion extracellular to periplasm | SKF 96990 [extracellular space] <=> SKF 96990 [periplasm] | several | - | - | -
RPN_OH_GLCtex: SKF 89124 Glucuronide diffusion extracellular to periplasm | SKF 89124 Glucuronide [extracellular space] <=> SKF 89124 Glucuronide [periplasm] | several | - | - | -
RPN_OH_GLCt2pp: Glucuronate transport in via proton symport SKF 89124 Glucuronide, periplasmatic | proton [periplasm] + SKF 89124 Glucuronide [periplasm] => proton [cytosol] + SKF 89124 Glucuronide [cytosol] | several | - | - | -
RPN_OHtepp: beta-glucuronidase reaction product export Hydroxy Ropinirole, periplasmatic | Hydroxy Ropinirole [cytosol] => Hydroxy Ropinirole [periplasm] | several | - | - | -
RPN_OHtex: Hydroxy Ropinirole diffusion extracellular to periplasm | Hydroxy Ropinirole [extracellular space] <=> Hydroxy Ropinirole [periplasm] | several | - | - | -
RSVGLUCtex: rosuvastatin-glucuronide diffusion extracellular to periplasm | rosuvastatin-glucuronide [extracellular space] <=> rosuvastatin-glucuronide [periplasm] | several | - | - | -
RSVGLUCt2pp: Glucuronate transport in via proton symport rosuvastatin-glucuronide, periplasmatic | proton [periplasm] + rosuvastatin-glucuronide [periplasm] => proton [cytosol] + rosuvastatin-glucuronide [cytosol] | several | - | - | -
RSVtepp: beta-glucuronidase reaction product export rosuvastatin, periplasmatic | rosuvastatin [cytosol] => rosuvastatin [periplasm] | several | - | - | -
RSVtex: rosuvastatin diffusion extracellular to periplasm | rosuvastatin [extracellular space] <=> rosuvastatin [periplasm] | several | - | - | -
R_6OH_WARF_GLCtex: R-6-Hydroxywarfarin Glucuronate diffusion extracellular to periplasm | R-6-Hydroxywarfarin Glucuronate [extracellular space] <=> R-6-Hydroxywarfarin Glucuronate [periplasm] | several | - | - | -
R_6OH_WARF_GLCt2pp: Glucuronate transport in via proton symport R-6-Hydroxywarfarin Glucuronate, periplasmatic | R-6-Hydroxywarfarin Glucuronate [periplasm] + proton [periplasm] => R-6-Hydroxywarfarin Glucuronate [cytosol] + proton [cytosol] | several | - | - | -
R_6OH_WARFtepp: beta-glucuronidase reaction product export R-6-Hydroxywarfarin, periplasmatic | R-6-Hydroxywarfarin [cytosol] => R-6-Hydroxywarfarin [periplasm] | several | - | - | -
R_6OH_WARFtex: R-6-Hydroxywarfarin diffusion extracellular to periplasm | R-6-Hydroxywarfarin [extracellular space] <=> R-6-Hydroxywarfarin [periplasm] | several | - | - | -
R_7OH_WARF_GLCtex: R-7-Hydroxy Warfarin Glucuronate diffusion extracellular to periplasm | R-7-Hydroxy Warfarin Glucuronate [extracellular space] <=> R-7-Hydroxy Warfarin Glucuronate [periplasm] | several | - | - | -
R_7OH_WARF_GLCt2pp: Glucuronate transport in via proton symport R-7-Hydroxy Warfarin Glucuronate, periplasmatic | R-7-Hydroxy Warfarin Glucuronate [periplasm] + proton [periplasm] => R-7-Hydroxy Warfarin Glucuronate [cytosol] + proton [cytosol] | several | - | - | -
R_7OH_WARFtepp: beta-glucuronidase reaction product export R-7-Hydroxywarfarin, periplasmatic | R-7-Hydroxywarfarin [cytosol] => R-7-Hydroxywarfarin [periplasm] | several | - | - | -
R_7OH_WARFtex: R-7-Hydroxywarfarin diffusion extracellular to periplasm | R-7-Hydroxywarfarin [extracellular space] <=> R-7-Hydroxywarfarin [periplasm] | several | - | - | -
R_8OH_WARF_GLCtex: R-8-Hydroxywarfarin Glucuronate diffusion extracellular to periplasm | R-8-Hydroxywarfarin Glucuronate [extracellular space] <=> R-8-Hydroxywarfarin Glucuronate [periplasm] | several | - | - | -
R_8OH_WARF_GLCt2pp: Glucuronate transport in via proton symport R-8-Hydroxywarfarin Glucuronate, periplasmatic | R-8-Hydroxywarfarin Glucuronate [periplasm] + proton [periplasm] => R-8-Hydroxywarfarin Glucuronate [cytosol] + proton [cytosol] | several | - | - | -
R_8OH_WARFtepp: beta-glucuronidase reaction product export R-8-Hydroxywarfarin, periplasmatic | R-8-Hydroxywarfarin [cytosol] => R-8-Hydroxywarfarin [periplasm] | several | - | - | -
R_8OH_WARFtex: R-8-Hydroxywarfarin diffusion extracellular to periplasm | R-8-Hydroxywarfarin [extracellular space] <=> R-8-Hydroxywarfarin [periplasm] | several | - | - | -
SALCNtex: Salicin diffusion extracellular to periplasm | Salicin [extracellular space] <=> Salicin [periplasm] | several | - | - | -
SALCptspp: salicin transport via PEP:Pyr PTS, periplasmatic | Phosphoenolpyruvate [cytosol] + Salicin [periplasm] => Pyruvate [cytosol] + Salicin 6-phosphate [cytosol] | several | - | - | -
SBT_Dtex: D-glucitol diffusion extracellular to periplasm | D-glucitol [extracellular space] <=> D-glucitol [periplasm] | several | - | - | -
SBTptspp: D sorbitol transport via PEPPyr PTS, periplasmatic | Phosphoenolpyruvate [cytosol] + D-glucitol [periplasm] => Pyruvate [cytosol] + D-Sorbitol 6-phosphate [cytosol] | several | - | - | -
SB_611855tepp: beta-glucuronidase reaction product export Sb-611855 (Intermediate Of M3), periplasmatic | Sb-611855 (Intermediate Of M3) [cytosol] => Sb-611855 (Intermediate Of M3) [periplasm] | several | - | - | -
SB_611855tex: Sb-611855 (Intermediate Of M3) diffusion extracellular to periplasm | Sb-611855 (Intermediate Of M3) [extracellular space] <=> Sb-611855 (Intermediate Of M3) [periplasm] | several | - | - | -
SB_Ytepp: beta-glucuronidase reaction product export Sb_Y (Intermediate Of M4), periplasmatic | Sb_Y (Intermediate Of M4) [cytosol] => Sb_Y (Intermediate Of M4) [periplasm] | several | - | - | -
SB_Ytex: Sb_Y (Intermediate Of M4) diffusion extracellular to periplasm | Sb_Y (Intermediate Of M4) [extracellular space] <=> Sb_Y (Intermediate Of M4) [periplasm] | several | - | - | -
SCH_488128tex: SCH 488128 diffusion extracellular to periplasm | SCH 488128 [extracellular space] <=> SCH 488128 [periplasm] | several | - | - | -
SCH_488128t2pp: Glucuronate transport in via proton symport SCH 488128, periplasmatic | proton [periplasm] + SCH 488128 [periplasm] => proton [cytosol] + SCH 488128 [cytosol] | several | - | - | -
SCH_57871_GLCtex: SCH 57871 Glucuronide diffusion extracellular to periplasm | SCH 57871 Glucuronide [extracellular space] <=> SCH 57871 Glucuronide [periplasm] | several | - | - | -